Cardiolipin Biosynthesis CL(22:6(4Z,7Z,10Z,13Z,16Z,19Z)/16:1(9Z)/18:1(9Z)/18:0) (SMP0690216)

Organism: Rattus norvegicus
Category: Metabolite Pathway / Metabolic
Propagated by homology from SMP0237166

Summary
Cardiolipin (CL) is an important component of the inner mitochondrial membrane where it constitutes about 20% of the total lipid composition. It is essential for the optimal function of numerous enzymes that are involved in mitochondrial energy metabolism (Wikipedia). Cardiolipin biosynthesis occurs mainly in the mitochondria, but there also exists an alternative synthesis route for CDP-diacylglycerol that takes place in the endoplasmic reticulum. This second route may supplement this pathway. All membrane-localized enzymes are coloured dark green in the image. First, dihydroxyacetone phosphate (or glycerone phosphate) from glycolysis is used by the cytosolic enzyme glycerol-3-phosphate dehydrogenase [NAD(+)] to synthesize sn-glycerol 3-phosphate. Second, the mitochondrial outer membrane enzyme glycerol-3-phosphate acyltransferase esterifies an acyl-group to the sn-1 position of sn-glycerol 3-phosphate to form 1-acyl-sn-glycerol 3-phosphate (lysophosphatidic acid or LPA). Third, the enzyme 1-acyl-sn-glycerol-3-phosphate acyltransferase converts LPA into phosphatidic acid (PA or 1,2-diacyl-sn-glycerol 3-phosphate) by esterifying an acyl-group to the sn-2 position of the glycerol backbone. PA is then transferred to the inner mitochondrial membrane to continue cardiolipin synthesis. Fourth, magnesium-dependent phosphatidate cytidylyltransferase catalyzes the conversion of PA into CDP-diacylglycerol. Fifth, CDP-diacylglycerol--glycerol-3-phosphate 3-phosphatidyltransferase synthesizes phosphatidylglycerophosphate (PGP). Sixth, phosphatidylglycerophosphatase and protein-tyrosine phosphatase dephosphorylates PGP to form phosphatidylglycerol (PG). Last, cardiolipin synthase catalyzes the synthesis of cardiolipin by transferring a phosphatidyl group from a second CDP-diacylglycerol to PG. It requires a divalent metal cation cofactor.

References
PMID 15057822, PMID 22673903, PMID 15489334, PMID 15632090